Cofactor and Prosthetic Group Biosynthesis, Porphyrin and Chlorophyll Metabolism in Mycobacterium tuberculosis H37Rv
Subsystem of Published model iNJ661m, a genome-scale metabolic model of Mycobacterium tuberculosis H37Rv. It holds 1 reaction and 1 gene.
The model file names no subsystems; reactions are grouped by the subsystem or pathway that their identifiers have in BiGG, VMH, KEGG or MetaCyc, so a group may be only a fragment of its pathway.

1. cobaltochelatase (COCHL), EC 6.6.1.2
   ATP + Co2 + H2O + Hydrogenobyrinate-a-c-diamide -> ADP + Cob-II-yrinate-a-c-diamide + 2 H + Phosphate  (cytoplasm)
   Genes: cobN [Rv2062c]